agita_genomic (mishakula-group/Dechloromonas_agitata_GSM): Alanine and Aspartate Metabolism
Organism: an organism or community that the file does not name
7 reactions and 6 genes.
The model file names no subsystems; reactions are grouped by the subsystem or pathway that their identifiers have in BiGG, VMH, KEGG or MetaCyc, so a group may be only a fragment of its pathway.

reaction | equation | compartment | EC | gene rule | PMID
agitata_ALATA_L_agitata_c: L-Alanine:2-oxoglutarate aminotransferase | 2-Oxoglutarate0 [agitata_c] + L-Alanine0 [agitata_c] + 0.01 agitata_ALATA_L_agitata_c upper bound [fraction_reaction] <=> L-Glutamate0 [agitata_c] + Pyruvate0 [agitata_c] + 0.01 agitata_ALATA_L_agitata_c lower bound [fraction_reaction] | several | 2.6.1.2 | agitata_NZ_KI912532_1_2812239_2811028 | -
agitata_ALAR_agitata_c: alanine racemase | L-Alanine0 [agitata_c] + 0.01 agitata_ALAR_agitata_c upper bound [fraction_reaction] <=> D-Alanine0 [agitata_c] + 0.01 agitata_ALAR_agitata_c lower bound [fraction_reaction] | several | 5.1.1.10, 5.1.1.1 | agitata_NZ_KI912532_1_2564372_2565454 | -
agitata_ASPO1_agitata_c: L-Aspartic acid:oxygen oxidoreductase (deaminating) | L-Aspartate0 [agitata_c] + H2O0 [agitata_c] + O20 [agitata_c] + 0.01 agitata_ASPO1_agitata_c upper bound [fraction_reaction] => H2O20 [agitata_c] + NH30 [agitata_c] + Oxaloacetate0 [agitata_c] | several | 1.4.3.16 | agitata_NZ_KI912532_1_2236645_2238426 or agitata_NZ_KI912532_1_2704821_2703274 | -
agitata_ASNS2_agitata_c: L-aspartate:ammonia ligase (AMP-forming) | L-Aspartate0 [agitata_c] + ATP0 [agitata_c] + NH30 [agitata_c] + 0.01 agitata_ASNS2_agitata_c upper bound [fraction_reaction] => AMP0 [agitata_c] + L-Asparagine0 [agitata_c] + 2 H+0 [agitata_c] + PPi0 [agitata_c] | several | 6.3.5.4 | agitata_NZ_KI912532_1_3226402_3228177 | -
agitata_ASNN_agitata_c: L-Asparagine amidohydrolase | L-Asparagine0 [agitata_c] + H2O0 [agitata_c] + 0.01 agitata_ASNN_agitata_c upper bound [fraction_reaction] => L-Aspartate0 [agitata_c] + NH30 [agitata_c] | several | 3.5.1.38, 3.5.1.2 | agitata_NZ_KI912532_1_1779563_1780186 | -
agitata_ASPT_agitata_c: L-Aspartate ammonia-lyase | L-Aspartate0 [agitata_c] + 0.01 agitata_ASPT_agitata_c upper bound [fraction_reaction] => Fumarate0 [agitata_c] + NH30 [agitata_c] | several | 3.5.1.38, 3.5.1.2 | agitata_NZ_KI912532_1_1779563_1780186 | -
agitata_ASNS1_agitata_c: L-aspartate:L-glutamine amido-ligase (AMP-forming) | L-Aspartate0 [agitata_c] + ATP0 [agitata_c] + L-Glutamine0 [agitata_c] + H2O0 [agitata_c] + 0.01 agitata_ASNS1_agitata_c upper bound [fraction_reaction] => AMP0 [agitata_c] + L-Asparagine0 [agitata_c] + L-Glutamate0 [agitata_c] + 2 H+0 [agitata_c] + PPi0 [agitata_c] | several | 6.3.5.4 | agitata_NZ_KI912532_1_3226402_3228177 | -

Genes: agitata_NZ_KI912532_1_2812239_2811028, agitata_NZ_KI912532_1_2236645_2238426, agitata_NZ_KI912532_1_2704821_2703274, agitata_NZ_KI912532_1_2564372_2565454, agitata_NZ_KI912532_1_3226402_3228177, agitata_NZ_KI912532_1_1779563_1780186